Pathway: Metabolic pathways - Legionella clemsonensis (part 4 of 6)
KEGG pathway lcd01100
Organism: Legionella clemsonensis (Prokaryotes > Bacteria > other Gammaproteobacteria > Legionella)
The steps and any description are KEGG's general ones. This genome's genes are matched to them by orthology.

## Adenine ribonucleotide degradation, AMP => Urate (module M00958, partly present)
(2) IMP <=> Inosine. IMP + H2O <=> Inosine + Orthophosphate (R01126, EC 3.1.3.5). Catalysed by 5'/3'-nucleotidase: surE (clem_05475).
(3) From the substrate of step 1: AMP <=> Adenosine. AMP + H2O <=> Adenosine + Orthophosphate (R00183, EC 3.1.3.5). Catalysed by 5'/3'-nucleotidase: surE.
(4) Adenosine <=> Inosine. Adenosine + H2O <=> Inosine + Ammonia (R01560, EC 3.5.4.4). Catalysed by adenosine deaminase: clem_02750, clem_11990; purine-nucleoside/S-methyl-5'-thioadenosine phosphorylase / adenosine deaminase: yfiH (clem_05645).
(5) Inosine <=> Hypoxanthine. Inosine + Orthophosphate <=> Hypoxanthine + alpha-D-Ribose 1-phosphate (R01863, EC 2.4.2.1). Catalysed by purine-nucleoside phosphorylase: xapA (clem_05860); purine-nucleoside/S-methyl-5'-thioadenosine phosphorylase / adenosine deaminase: yfiH.
(6) Hypoxanthine <=> Xanthine. Reaction R01768 or R01769. No gene is listed for this step.
(7) Xanthine <=> Urate. Reaction R02103 or R02107. No gene is listed for this step.

## GABA (gamma-Aminobutyrate) shunt (module M00027, partly present)
(1) L-Glutamate <=> 4-Aminobutanoate. Reaction R00261. No gene is listed for this step.
(2) 4-Aminobutanoate <=> Succinate semialdehyde. 4-Aminobutanoate + 2-Oxoglutarate <=> Succinate semialdehyde + L-Glutamate (R01648, EC 2.6.1.19). Catalysed by 4-aminobutyrate aminotransferase / (S)-3-amino-2-methylpropionate transaminase / 5-aminovalerate transaminase: davT (clem_13890).
(3) Succinate semialdehyde <=> Succinate. Succinate semialdehyde + NAD+ + H2O <=> Succinate + NADH + H+ (R00713, EC 1.2.1.16). Catalysed by succinate-semialdehyde dehydrogenase / glutarate-semialdehyde dehydrogenase: sad (clem_07120). Alternatively: Succinate semialdehyde + NADP+ + H2O <=> Succinate + NADPH + H+ (R00714, EC 1.2.1.16, 1.2.1.79). Catalysed by succinate-semialdehyde dehydrogenase / glutarate-semialdehyde dehydrogenase: sad.

## C1-unit interconversion, prokaryotes (module M00140, partly present)
(1) Tetrahydrofolate <=> 5,10-Methylenetetrahydrofolate. 5,10-Methylenetetrahydrofolate + Glycine + H2O <=> Tetrahydrofolate + L-Serine (R00945, EC 2.1.2.1). Catalysed by glycine hydroxymethyltransferase: glyA2 (clem_03780).
(2) 5,10-Methylenetetrahydrofolate <=> 5,10-Methenyltetrahydrofolate. 5,10-Methylenetetrahydrofolate + NADP+ <=> 5,10-Methenyltetrahydrofolate + NADPH (R01220, EC 1.5.1.5). Catalysed by methylenetetrahydrofolate dehydrogenase (NADP+) / methenyltetrahydrofolate cyclohydrolase: folD (clem_05555).
(3) 5,10-Methenyltetrahydrofolate <=> 10-Formyltetrahydrofolate. 5,10-Methenyltetrahydrofolate + H2O <=> 10-Formyltetrahydrofolate + H+ (R01655, EC 3.5.4.9). Catalysed by methylenetetrahydrofolate dehydrogenase (NADP+) / methenyltetrahydrofolate cyclohydrolase: folD.
(4) 10-Formyltetrahydrofolate <=> Tetrahydrofolate. Reaction R00943. No gene is listed for this step.

## Arginine succinyltransferase pathway, arginine => glutamate (module M00879, partly present)
(1) L-Arginine <=> N2-Succinyl-L-arginine. Succinyl-CoA + L-Arginine <=> CoA + N2-Succinyl-L-arginine (R00832, EC 2.3.1.109). Catalysed by arginine N-succinyltransferase: aruG (clem_07635).
(2) N2-Succinyl-L-arginine <=> N2-Succinyl-L-ornithine. N2-Succinyl-L-arginine + 2 H2O <=> N2-Succinyl-L-ornithine + CO2 + 2 Ammonia (R04189, EC 3.5.3.23). Catalysed by succinylarginine dihydrolase: astB (clem_07645).
(3) N2-Succinyl-L-ornithine <=> N-Succinyl-L-glutamate 5-semialdehyde. Reaction R04217. No gene is listed for this step.
(4) N-Succinyl-L-glutamate 5-semialdehyde <=> N-Succinyl-L-glutamate. N-Succinyl-L-glutamate 5-semialdehyde + NAD+ + H2O <=> N-Succinyl-L-glutamate + NADH + H+ (R05049, EC 1.2.1.71). Catalysed by succinylglutamic semialdehyde dehydrogenase: astD (clem_07640).
(5) N-Succinyl-L-glutamate <=> L-Glutamate. Reaction R00411. No gene is listed for this step.

## Molybdenum cofactor biosynthesis, GTP => molybdenum cofactor (module M00880, partly present)
(1) GTP <=> (8S)-3',8-Cyclo-7,8-dihydroguanosine 5'-triphosphate. GTP + S-Adenosyl-L-methionine + Reduced acceptor <=> (8S)-3',8-Cyclo-7,8-dihydroguanosine 5'-triphosphate + 5'-Deoxyadenosine + L-Methionine + Acceptor (R09394, EC 4.1.99.22). Catalysed by GTP 3',8-cyclase: moaA (clem_03040).
(2) (8S)-3',8-Cyclo-7,8-dihydroguanosine 5'-triphosphate <=> Precursor Z. (8S)-3',8-Cyclo-7,8-dihydroguanosine 5'-triphosphate + H2O <=> Precursor Z + Diphosphate (R11372, EC 4.6.1.17). Catalysed by cyclic pyranopterin monophosphate synthase: moaC (clem_03035).
(3) Precursor Z <=> Molybdopterin. Precursor Z + 2 Thiocarboxy-[sulfur-carrier protein] <=> Molybdopterin + 2 Sulfur-carrier protein (R09395, EC 2.8.1.12). Catalysed by molybdopterin synthase catalytic subunit: moaE (clem_03020).
(4) Molybdopterin <=> Adenylated molybdopterin. Reaction R09726. No gene is listed for this step.
(5) Adenylated molybdopterin <=> Molybdoenzyme molybdenum cofactor. Reaction R09735. No gene is listed for this step.

## Thiamine salvage pathway, HMP/HET => TMP (module M00899, partly present)
(1) 5-(2-Hydroxyethyl)-4-methylthiazole <=> 4-Methyl-5-(2-phosphooxyethyl)thiazole. Reaction R04448. No gene is listed for this step.
(2) New starting compound: 4-Amino-5-hydroxymethyl-2-methylpyrimidine <=> 4-Amino-2-methyl-5-(phosphooxymethyl)pyrimidine. ATP + 4-Amino-5-hydroxymethyl-2-methylpyrimidine <=> ADP + 4-Amino-2-methyl-5-(phosphooxymethyl)pyrimidine (R03471, EC 2.7.1.49). Catalysed by hydroxymethylpyrimidine kinase / phosphomethylpyrimidine kinase / thiamine-phosphate diphosphorylase: thiE (clem_14675).
(3) 4-Amino-2-methyl-5-(phosphooxymethyl)pyrimidine <=> 4-Amino-5-hydroxymethyl-2-methylpyrimidine diphosphate. ATP + 4-Amino-2-methyl-5-(phosphooxymethyl)pyrimidine <=> ADP + 4-Amino-5-hydroxymethyl-2-methylpyrimidine diphosphate (R04509, EC 2.7.4.7). Catalysed by hydroxymethylpyrimidine kinase / phosphomethylpyrimidine kinase / thiamine-phosphate diphosphorylase: thiE.
(4) 4-Amino-5-hydroxymethyl-2-methylpyrimidine diphosphate + 4-Methyl-5-(2-phosphooxyethyl)thiazole <=> Thiamin monophosphate. 4-Amino-5-hydroxymethyl-2-methylpyrimidine diphosphate + 4-Methyl-5-(2-phosphooxyethyl)thiazole <=> Diphosphate + Thiamin monophosphate (R03223, EC 2.5.1.3). Catalysed by hydroxymethylpyrimidine kinase / phosphomethylpyrimidine kinase / thiamine-phosphate diphosphorylase: thiE.

## UDP-MurNAc biosynthesis, anhMurNAc => UDP-MurNAc (module M00996, partly present)
(1) 1,6-Anhydro-N-acetyl-beta-muramate <=> N-Acetylmuramic acid 6-phosphate. ATP + 1,6-Anhydro-N-acetyl-beta-muramate + H2O <=> ADP + N-Acetylmuramic acid 6-phosphate (R12755, EC 2.7.1.170). Catalysed by anhydro-N-acetylmuramic acid kinase: anmK (clem_06355).
(2) N-Acetylmuramic acid 6-phosphate <=> N-Acetylmuramate. Reaction R11785. No gene is listed for this step.
(3) N-Acetylmuramate <=> N-Acetylmuramic acid alpha-1-phosphate. N-Acetylmuramate + ATP <=> N-Acetylmuramic acid alpha-1-phosphate + ADP (R11024, EC 2.7.1.221). Catalysed by N-acetylmuramate 1-kinase: clem_13595.
(4) N-Acetylmuramic acid alpha-1-phosphate <=> UDP-N-acetylmuramate. N-Acetylmuramic acid alpha-1-phosphate + UTP <=> UDP-N-acetylmuramate + Diphosphate (R11025, EC 2.7.7.99). Catalysed by N-acetyl-alpha-D-muramate 1-phosphate uridylyltransferase: rmlA (clem_13600).

## Methionine degradation (module M00035, partly present)
(1) L-Methionine <=> S-Adenosyl-L-methionine. Orthophosphate + Diphosphate + S-Adenosyl-L-methionine <=> ATP + L-Methionine + H2O (R00177, EC 2.5.1.6). Catalysed by S-adenosylmethionine synthetase: metK (clem_11650).
(2) S-Adenosyl-L-methionine <=> S-Adenosyl-L-homocysteine. Reaction R04858. No gene is listed for this step.
(3) S-Adenosyl-L-homocysteine <=> L-Homocysteine. S-Adenosyl-L-homocysteine + H2O <=> Adenosine + L-Homocysteine (R00192, EC 3.13.2.1). Catalysed by adenosylhomocysteinase: ahcY (clem_11645).
(4) L-Serine + L-Homocysteine <=> L-Cystathionine. Reaction R01290. No gene is listed for this step.

## Polyamine biosynthesis, arginine => agmatine => putrescine => spermidine (module M00133, partly present)
(1) L-Arginine <=> Agmatine. L-Arginine <=> Agmatine + CO2 (R00566, EC 4.1.1.19). Catalysed by arginine decarboxylase: speA (clem_11020).
(2) Agmatine <=> Putrescine. Reaction R01157. No gene is listed for this step.
(3) New starting compound: S-Adenosyl-L-methionine <=> S-Adenosylmethioninamine. Reaction R00178. No gene is listed for this step.
(4) S-Adenosylmethioninamine + Putrescine <=> Spermidine. S-Adenosylmethioninamine + Putrescine <=> 5'-Methylthioadenosine + Spermidine (R01920, EC 2.5.1.16). Catalysed by spermidine synthase: clem_07650.

## Guanine ribonucleotide degradation, GMP => Urate (module M00959, partly present)
(1) GMP <=> Guanosine. GMP + H2O <=> Guanosine + Orthophosphate (R01227, EC 3.1.3.5). Catalysed by 5'/3'-nucleotidase: surE.
(2) Guanosine <=> Guanine. Guanosine + Orthophosphate <=> Guanine + alpha-D-Ribose 1-phosphate (R02147, EC 2.4.2.1). Catalysed by purine-nucleoside phosphorylase: xapA; purine-nucleoside/S-methyl-5'-thioadenosine phosphorylase / adenosine deaminase: yfiH.
(3) Guanine <=> Xanthine. Reaction R01676. No gene is listed for this step.
(4) Xanthine <=> Urate. Reaction R02103 or R02107. No gene is listed for this step.

## GDP-DDmanHep biosynthesis, sedoheptulose-7P => GDP-DDmanHep (module M01028, partly present)
(1) Sedoheptulose 7-phosphate <=> D-glycero-alpha-D-manno-Heptose 7-phosphate (R09769, EC 5.3.1.28). Catalysed by D-sedoheptulose 7-phosphate isomerase: gmhA (clem_00140).
(2) D-glycero-alpha-D-manno-Heptose 7-phosphate <=> D-glycero-alpha-D-manno-Heptose 1,7-bisphosphate. Reaction R09770. No gene is listed for this step.
(3) D-glycero-alpha-D-manno-Heptose 1,7-bisphosphate <=> D-glycero-alpha-D-manno-Heptose 1-phosphate. D-glycero-alpha-D-manno-Heptose 1,7-bisphosphate + H2O <=> D-glycero-alpha-D-manno-Heptose 1-phosphate + Orthophosphate (R09771, EC 3.1.3.83). Catalysed by D-glycero-D-manno-heptose 1,7-bisphosphate phosphatase: clem_11075.
(4) D-glycero-alpha-D-manno-Heptose 1-phosphate <=> GDP-D-glycero-alpha-D-manno-heptose. Reaction R09772. No gene is listed for this step.

## UDP-GalNAcA biosynthesis, UDP-GlcNAc => UDP-GalNAcA (module M01036, partly present)
(1) UDP-N-acetyl-alpha-D-glucosamine <=> UDP-N-acetyl-2-amino-2-deoxy-D-glucuronate. UDP-N-acetyl-alpha-D-glucosamine + 2 NAD+ + H2O <=> UDP-N-acetyl-2-amino-2-deoxy-D-glucuronate + 2 NADH + 2 H+ (R00421, EC 1.1.1.136). Catalysed by UDP-N-acetyl-D-glucosamine/UDP-N-acetyl-D-galactosamine dehydrogenase: wbpA (clem_00110).
(2) UDP-N-acetyl-2-amino-2-deoxy-D-glucuronate <=> UDP-N-acetyl-D-galactosaminuronic acid. Reaction R08706. No gene is listed for this step.
(3) From the substrate of step 1: UDP-N-acetyl-alpha-D-glucosamine <=> UDP-N-acetyl-D-galactosamine. Reaction R00418. No gene is listed for this step.
(4) UDP-N-acetyl-D-galactosamine <=> UDP-N-acetyl-D-galactosaminuronic acid. UDP-N-acetyl-D-galactosamine + 2 NAD+ + H2O <=> UDP-N-acetyl-D-galactosaminuronic acid + 2 NADH + 2 H+ (R06894, EC 1.1.1.-). Catalysed by UDP-N-acetyl-D-glucosamine/UDP-N-acetyl-D-galactosamine dehydrogenase: wbpA.

## Further reactions
  5-Dehydroavenasterol <=> Isofucosterol (R07487, EC 1.3.1.21). Catalysed by 7-dehydrocholesterol reductase: clem_14840.
  5-Dehydroepisterol <=> 24-Methylenecholesterol (R07492, EC 1.3.1.21). Catalysed by 7-dehydrocholesterol reductase: clem_14840.
  3-Oxopropanoate <=> 3-Hydroxypropanoate. 3-Hydroxypropanoate + NADP+ <=> 3-Oxopropanoate + NADPH + H+ (R09289, EC 1.1.1.-). Catalysed by 3-hydroxy acid dehydrogenase / malonic semialdehyde reductase: ydfG (clem_06870).
  3-Hydroxypropionyl-CoA <=> Propenoyl-CoA. 3-Hydroxypropionyl-CoA <=> Propenoyl-CoA + H2O (R03045, EC 4.2.1.17). Catalysed by 3-hydroxyacyl-CoA dehydrogenase / enoyl-CoA hydratase / 3-hydroxybutyryl-CoA epimerase: fadJ.
  7-Dehydrocholesterol <=> Cholesterol. Cholesterol + NAD+ <=> 7-Dehydrocholesterol + NADH + H+ (R01451, EC 1.3.1.21). Catalysed by 7-dehydrocholesterol reductase: clem_14840.
  7-Dehydrocholesterol <=> Cholesterol. Cholesterol + NADP+ <=> 7-Dehydrocholesterol + NADPH + H+ (R01456, EC 1.3.1.21). Catalysed by 7-dehydrocholesterol reductase: clem_14840.
  4-Hydroxy-2-oxopentanoate <=> Pyruvate + Acetaldehyde. Acetaldehyde + Pyruvate <=> 4-Hydroxy-2-oxopentanoate (R00750, EC 4.1.3.39). Catalysed by 4-hydroxy 2-oxovalerate aldolase: clem_03885.
  3-Oxo-OPC8-CoA <=> OPC6-CoA. OPC6-CoA + Acetyl-CoA <=> CoA + 3-Oxo-OPC8-CoA (R07891, EC 2.3.1.16). Catalysed by acetyl-CoA acyltransferase: fadA.
  3-Oxo-OPC6-CoA <=> OPC4-CoA. OPC4-CoA + Acetyl-CoA <=> CoA + 3-Oxo-OPC6-CoA (R07895, EC 2.3.1.16). Catalysed by acetyl-CoA acyltransferase: fadA.
  3-Oxo-OPC4-CoA <=> (+)-7-Isojasmonic acid CoA. (+)-7-Isojasmonic acid CoA + Acetyl-CoA <=> CoA + 3-Oxo-OPC4-CoA (R07899, EC 2.3.1.16). Catalysed by acetyl-CoA acyltransferase: fadA.
  Acetoacetyl-CoA <=> (R)-3-Hydroxybutanoyl-CoA. (R)-3-Hydroxybutanoyl-CoA + NADP+ <=> Acetoacetyl-CoA + NADPH + H+ (R01977, EC 1.1.1.36). Catalysed by acetoacetyl-CoA reductase: phbB_1 (clem_01815), phbB_2 (clem_01820), phbB_3 (clem_08315).
  D-Erythrose 4-phosphate + Glycerone phosphate <=> Sedoheptulose 1,7-bisphosphate. Sedoheptulose 1,7-bisphosphate <=> Glycerone phosphate + D-Erythrose 4-phosphate (R01829, EC 4.1.2.13). Catalysed by fructose-bisphosphate aldolase, class I: fda.
  5'-Methylthioadenosine <=> S-Methyl-5-thio-D-ribose 1-phosphate. 5'-Methylthioadenosine + Orthophosphate <=> Adenine + S-Methyl-5-thio-D-ribose 1-phosphate (R01402, EC 2.4.2.28). Catalysed by purine-nucleoside/S-methyl-5'-thioadenosine phosphorylase / adenosine deaminase: yfiH.
  Uroporphyrinogen III <=> Precorrin 2. 2 S-Adenosyl-L-methionine + Uroporphyrinogen III <=> 2 S-Adenosyl-L-homocysteine + Precorrin 2 (R03194, EC 2.1.1.107). Catalysed by uroporphyrin-III C-methyltransferase: hemX (clem_02435).
  trans-Anhydromevalonate 5-phosphate <=> Isopentenyl phosphate. trans-Anhydromevalonate 5-phosphate <=> Isopentenyl phosphate + CO2 (R12895, EC 4.1.1.126). Catalysed by flavin prenyltransferase: ubiX_1, ubiX_2.
  Pyruvate <=> (S)-2-Acetolactate. (S)-2-Acetolactate + CO2 <=> 2 Pyruvate (R00226, EC 2.2.1.6). Catalysed by acetolactate synthase I/II/III large subunit: alsS_1, alsS_2.
  2-Oxobutanoate <=> (S)-2-Aceto-2-hydroxybutanoate. Pyruvate + 2-Oxobutanoate <=> (S)-2-Aceto-2-hydroxybutanoate + CO2 (R08648, EC 2.2.1.6). Catalysed by acetolactate synthase I/II/III large subunit: alsS_1, alsS_2.
  (S)-3-Methyl-2-oxopentanoic acid <=> L-Isoleucine. L-Isoleucine + 2-Oxoglutarate <=> (S)-3-Methyl-2-oxopentanoic acid + L-Glutamate (R02199, EC 2.6.1.42). Catalysed by branched-chain amino acid aminotransferase: ilvE.
  5-Aminopentanoate <=> 5-Oxopentanoate. 5-Aminopentanoate + 2-Oxoglutarate <=> 5-Oxopentanoate + L-Glutamate (R02274, EC 2.6.1.48). Catalysed by 4-aminobutyrate aminotransferase / (S)-3-amino-2-methylpropionate transaminase / 5-aminovalerate transaminase: davT.
  5-Oxopentanoate <=> Glutarate. 5-Oxopentanoate + NAD+ + H2O <=> Glutarate + NADH + H+ (R02401, EC 1.2.1.20). Catalysed by succinate-semialdehyde dehydrogenase / glutarate-semialdehyde dehydrogenase: sad.
  Glutaryl-CoA <=> Crotonoyl-CoA. Glutaryl-CoA + Electron-transferring flavoprotein <=> Crotonoyl-CoA + Reduced electron-transferring flavoprotein + CO2 (R02488, EC 1.3.8.6). Catalysed by glutaryl-CoA dehydrogenase: acdA_1 (clem_02075).
  D-Lysine <=> 6-Amino-2-oxohexanoate (R13034). Catalysed by D-lysine oxidase: dadA (clem_03630).
  L-2-Aminoadipate 6-semialdehyde <=> L-2-Aminoadipate (R13037). Catalysed by L-aminoadipate-semialdehyde dehydrogenase: gabD (clem_06080).
  Hydroxypyruvate <=> D-Glycerate. D-Glycerate + NAD+ <=> Hydroxypyruvate + NADH + H+ (R01388, EC 1.1.1.29). Catalysed by glycerate dehydrogenase: hprA (clem_11765).
  2-Phosphoglycolate <=> Glycolate. 2-Phosphoglycolate + H2O <=> Glycolate + Orthophosphate (R01334, EC 3.1.3.18). Catalysed by phosphoglycolate phosphatase: clem_11260.
  Uridine <=> alpha-D-Ribose 1-phosphate. Uridine + Orthophosphate <=> Uracil + alpha-D-Ribose 1-phosphate (R01876, EC 2.4.2.3). Catalysed by uridine phosphorylase: udp (clem_05755).
  1-Deoxy-D-xylulose 5-phosphate + Iminoglycine + Thiocarboxy-[sulfur-carrier protein] <=> 2-[(2R,5Z)-2-Carboxy-4-methylthiazol-5(2H)-ylidene]ethyl phosphate. 1-Deoxy-D-xylulose 5-phosphate + Iminoglycine + Thiocarboxy-[sulfur-carrier protein] <=> 2-[(2R,5Z)-2-Carboxy-4-methylthiazol-5(2H)-ylidene]ethyl phosphate + Sulfur-carrier protein + 2 H2O (R10247, EC 2.8.1.10). Catalysed by thiazole synthase: thiG (clem_14680).
  4-Amino-5-hydroxymethyl-2-methylpyrimidine diphosphate + 2-(2-Carboxy-4-methylthiazol-5-yl)ethyl phosphate <=> Thiamin monophosphate. 4-Amino-5-hydroxymethyl-2-methylpyrimidine diphosphate + 2-(2-Carboxy-4-methylthiazol-5-yl)ethyl phosphate <=> Thiamin monophosphate + Diphosphate + CO2 (R10712, EC 2.5.1.3). Catalysed by hydroxymethylpyrimidine kinase / phosphomethylpyrimidine kinase / thiamine-phosphate diphosphorylase: thiE.
  Thiamin monophosphate <=> Thiamin diphosphate. ATP + Thiamin monophosphate <=> ADP + Thiamin diphosphate (R00617, EC 2.7.4.16). Catalysed by thiamine-monophosphate kinase: thiL (clem_03795).
  Demethylmenaquinol <=> Menaquinol. Demethylmenaquinol + S-Adenosyl-L-methionine <=> Menaquinol + S-Adenosyl-L-homocysteine (R09736, EC 2.1.1.163). Catalysed by demethylmenaquinone methyltransferase / 2-methoxy-6-polyprenyl-1,4-benzoquinol methylase: ubiE.
  L-Homoserine <=> O-Succinyl-L-homoserine. Succinyl-CoA + L-Homoserine <=> CoA + O-Succinyl-L-homoserine (R01777, EC 2.3.1.46). Catalysed by homoserine O-acetyltransferase/O-succinyltransferase: metX (clem_02990).
  5-Carboxy-2-pentenoyl-CoA <=> (3S)-3-Hydroxyadipyl-CoA. 5-Carboxy-2-pentenoyl-CoA + H2O <=> (3S)-3-Hydroxyadipyl-CoA (R06942, EC 4.2.1.17). Catalysed by 3-hydroxyacyl-CoA dehydrogenase / enoyl-CoA hydratase / 3-hydroxybutyryl-CoA epimerase: fadJ.
  (3S)-3-Hydroxyadipyl-CoA <=> 3-Oxoadipyl-CoA. (3S)-3-Hydroxyadipyl-CoA + NAD+ <=> 3-Oxoadipyl-CoA + NADH + H+ (R06941, EC 1.1.1.35). Catalysed by 3-hydroxyacyl-CoA dehydrogenase / enoyl-CoA hydratase / 3-hydroxybutyryl-CoA epimerase: fadJ.
  3-Oxoadipyl-CoA <=> Succinyl-CoA. Succinyl-CoA + Acetyl-CoA <=> CoA + 3-Oxoadipyl-CoA (R00829, EC 2.3.1.16). Catalysed by acetyl-CoA acyltransferase: fadA.
  Coproporphyrin III <=> Fe-coproporphyrin III. Fe-coproporphyrin III + 2 H+ <=> Coproporphyrin III + Fe2+ (R11329, EC 4.99.1.9). Catalysed by protoporphyrin/coproporphyrin ferrochelatase: hemH.
  L-Kynurenine <=> 3-Hydroxy-L-kynurenine. L-Kynurenine + Oxygen + NADPH + H+ <=> 3-Hydroxy-L-kynurenine + NADP+ + H2O (R01960, EC 1.14.13.9). Catalysed by kynurenine 3-monooxygenase: kmo (clem_04995).
  Glycine <=> Iminoglycine. Glycine + Oxygen <=> Iminoglycine + Hydrogen peroxide (R07463, EC 1.4.3.19). Catalysed by glycine oxidase: clem_14690.
  Oxaloacetate <=> L-Aspartate. L-Aspartate + 2-Oxoglutarate <=> Oxaloacetate + L-Glutamate (R00355, EC 2.6.1.1). Catalysed by aspartate aminotransferase: aspC, clem_14605.
  N-Acetyl-L-glutamate 5-semialdehyde <=> N-Acetylornithine. N-Acetylornithine + 2-Oxoglutarate <=> N-Acetyl-L-glutamate 5-semialdehyde + L-Glutamate (R02283, EC 2.6.1.11). Catalysed by acetylornithine/N-succinyldiaminopimelate aminotransferase: argD.
  N-Acetyl-L-citrulline <=> L-Citrulline. N-Acetyl-L-citrulline + H2O <=> Acetate + L-Citrulline (R09107, EC 3.5.1.16). Catalysed by acetylornithine deacetylase: argE (clem_00955).
  Anthraniloyl-CoA <=> 2-Methylquinolin-4-ol. Anthraniloyl-CoA + 2 Malonyl-CoA <=> 2-Methylquinolin-4-ol + 3 CO2 + 3 CoA (R12049, EC 2.3.1.-). Catalysed by acyl carrier protein: acpP (clem_06320), acpXL (clem_13290).
  Indoleglycerol phosphate <=> Indole. Indoleglycerol phosphate <=> Indole + D-Glyceraldehyde 3-phosphate (R02340, EC 4.2.1.20). Catalysed by tryptophan synthase alpha chain: trpA; tryptophan synthase beta chain: trpB.
  Acetate <=> Acetyl-CoA. ATP + Acetate + CoA <=> AMP + Diphosphate + Acetyl-CoA (R00235, EC 6.2.1.1). Catalysed by acetyl-CoA synthetase: acs (clem_13745).
  Thiamin monophosphate <=> Thiamine. Thiamin monophosphate + H2O <=> Thiamine + Orthophosphate (R02135, EC 3.1.3.100). Catalysed by ribosome biogenesis GTPase / thiamine phosphate phosphatase: rsgA (clem_02365).
  Pyridoxal phosphate <=> 4-Amino-2-methyl-5-(phosphooxymethyl)pyrimidine. Pyridoxal phosphate + L-Histidine <=> 4-Amino-2-methyl-5-(phosphooxymethyl)pyrimidine (R10686). Catalysed by pyrimidine precursor biosynthesis enzyme: clem_14695.
  L-Threonine <=> 2-Oxobutanoate. L-Threonine <=> 2-Oxobutanoate + Ammonia (R00996, EC 4.3.1.19). Catalysed by L-serine/L-threonine ammonia-lyase: ilvA (clem_07285).
  L-Cystathionine <=> L-Cysteine. L-Cystathionine + H2O <=> L-Cysteine + Ammonia + 2-Oxobutanoate (R01001, EC 4.4.1.1). Catalysed by cystathionine gamma-lyase: metC (clem_04985).
  7,8-Dihydroneopterin 3'-triphosphate <=> 6-Pyruvoyltetrahydropterin. 7,8-Dihydroneopterin 3'-triphosphate <=> 6-Pyruvoyltetrahydropterin + Triphosphate (R04286, EC 4.2.3.12). Catalysed by 6-pyruvoyltetrahydropterin/6-carboxytetrahydropterin synthase: clem_14165.
  Ammonia <=> L-Glutamine. ATP + L-Glutamate + Ammonia <=> ADP + Orthophosphate + L-Glutamine (R00253, EC 6.3.1.2). Catalysed by glutamine synthetase: glnA (clem_06150), puuA (clem_10180).
  (2R)-3-Sulfolactate <=> 3-Sulfopyruvate. (2R)-3-Sulfolactate + NAD+ <=> 3-Sulfopyruvate + NADH + H+ (R07136, EC 1.1.1.37). Catalysed by malate dehydrogenase: mdh_2.
  N-Acetylornithine <=> L-Ornithine. N-Acetylornithine + H2O <=> Acetate + L-Ornithine (R00669, EC 3.5.1.16). Catalysed by acetylornithine deacetylase: argE.
  Sedoheptulose 7-phosphate <=> D-glycero-beta-D-manno-Heptose 7-phosphate (R05645, EC 5.3.1.28). Catalysed by D-sedoheptulose 7-phosphate isomerase: gmhA.
  D-glycero-beta-D-manno-Heptose 1,7-bisphosphate <=> D-glycero-beta-D-manno-Heptose 1-phosphate. D-glycero-beta-D-manno-Heptose 1,7-bisphosphate + H2O <=> D-glycero-beta-D-manno-Heptose 1-phosphate + Orthophosphate (R05647, EC 3.1.3.82). Catalysed by D-glycero-D-manno-heptose 1,7-bisphosphate phosphatase: clem_11075.
  3-Oxopropanoate <=> Acetyl-CoA. 3-Oxopropanoate + CoA + NAD+ <=> Acetyl-CoA + CO2 + NADH + H+ (R00705, EC 1.2.1.18, 1.2.1.27). Catalysed by malonate-semialdehyde dehydrogenase (acetylating) / methylmalonate-semialdehyde dehydrogenase: mmsA (clem_13755).
  3-Oxopropanoate <=> Acetyl-CoA. 3-Oxopropanoate + CoA + NADP+ <=> Acetyl-CoA + CO2 + NADPH + H+ (R00706, EC 1.2.1.18). Catalysed by malonate-semialdehyde dehydrogenase (acetylating) / methylmalonate-semialdehyde dehydrogenase: mmsA.
  L-Serine <=> Pyruvate. L-Serine <=> Pyruvate + Ammonia (R00220, EC 4.3.1.17, 4.3.1.19). Catalysed by L-serine dehydratase: tdcG (clem_09210); L-serine/L-threonine ammonia-lyase: ilvA.
  8-Amino-7-(carboxyamino)nonanoate <=> Dethiobiotin. 8-Amino-7-(carboxyamino)nonanoate + ATP <=> Dethiobiotin + ADP + Orthophosphate (R12934, EC 6.3.3.3). Catalysed by dethiobiotin synthetase: bioD.
  CDP-4-dehydro-6-deoxy-D-glucose <=> CDP-4-dehydro-3,6-dideoxy-D-glucose. CDP-4-dehydro-3,6-dideoxy-D-glucose + NAD+ + H2O <=> CDP-4-dehydro-6-deoxy-D-glucose + NADH + H+ (R03391, EC 1.17.1.1). Catalysed by CDP-4-dehydro-6-deoxyglucose reductase, E3: ascD (clem_00365).
  CDP-4-dehydro-6-deoxy-D-glucose <=> CDP-4-dehydro-3,6-dideoxy-D-glucose. CDP-4-dehydro-3,6-dideoxy-D-glucose + NADP+ + H2O <=> CDP-4-dehydro-6-deoxy-D-glucose + NADPH + H+ (R03392, EC 1.17.1.1). Catalysed by CDP-4-dehydro-6-deoxyglucose reductase, E3: ascD.
  CDP-3,6-dideoxy-D-glucose <=> CDP-3,6-dideoxy-D-mannose (R04266, EC 5.1.3.10). Catalysed by CDP-paratose 2-epimerase: rfbE (clem_00985).
  L-Histidine <=> Hercynine. L-Histidine + 3 S-Adenosyl-L-methionine + H+ <=> Hercynine + 3 S-Adenosyl-L-homocysteine (R01169, EC 2.1.1.44). Catalysed by L-histidine Nalpha-methyltransferase: egtD (clem_06395).
  UDP-2-acetamido-2-deoxy-alpha-D-ribo-hex-3-uluronate <=> UDP-2-acetamido-3-amino-2,3-dideoxy-alpha-D-glucuronate. UDP-2-acetamido-2-deoxy-alpha-D-ribo-hex-3-uluronate + L-Glutamate <=> UDP-2-acetamido-3-amino-2,3-dideoxy-alpha-D-glucuronate + 2-Oxoglutarate (R10141, EC 2.6.1.98). Catalysed by UDP-2-acetamido-2-deoxy-ribo-hexuluronate aminotransferase: wbpE (clem_05795).
  1D-myo-Inositol 3-phosphate <=> myo-Inositol. 1D-myo-Inositol 3-phosphate + H2O <=> myo-Inositol + Orthophosphate (R01187, EC 3.1.3.25). Catalysed by myo-inositol-1(or 4)-monophosphatase: suhB (clem_04350).
  (S)-1-Pyrroline-5-carboxylate <=> L-Proline. L-Proline + NADP+ <=> (S)-1-Pyrroline-5-carboxylate + NADPH + H+ (R01251, EC 1.5.1.2). Catalysed by pyrroline-5-carboxylate reductase: proC (clem_11495).
  (S)-Malate <=> Pyruvate + CO2. (S)-Malate + NADP+ <=> Pyruvate + CO2 + NADPH + H+ (R00216, EC 1.1.1.40). Catalysed by malate dehydrogenase (oxaloacetate-decarboxylating)(NADP+): maeB (clem_02240).
  1-Acyl-sn-glycerol 3-phosphate <=> Phosphatidate. Phosphatidate + CoA <=> 1-Acyl-sn-glycerol 3-phosphate + Acyl-CoA (R02241, EC 2.3.1.51). Catalysed by 1-acyl-sn-glycerol-3-phosphate acyltransferase: plsC (clem_01790).
  (S)-1-Pyrroline-5-carboxylate <=> L-Proline. L-Proline + NAD+ <=> (S)-1-Pyrroline-5-carboxylate + NADH + H+ (R01248, EC 1.5.1.2). Catalysed by pyrroline-5-carboxylate reductase: proC.
  dTDP-4-oxo-6-deoxy-D-glucose <=> dTDP-4-amino-4,6-dideoxy-D-galactose. dTDP-4-amino-4,6-dideoxy-D-galactose + 2-Oxoglutarate <=> dTDP-4-oxo-6-deoxy-D-glucose + L-Glutamate (R04438, EC 2.6.1.59). Catalysed by dTDP-4-amino-4,6-dideoxygalactose transaminase: rffA (clem_09520).
  3-Phosphonooxypyruvate <=> O-Phospho-L-serine. O-Phospho-L-serine + 2-Oxoglutarate <=> 3-Phosphonooxypyruvate + L-Glutamate (R04173, EC 2.6.1.52). Catalysed by phosphoserine aminotransferase: serC.
  Chorismate <=> Prephenate (R01715, EC 5.4.99.5). Catalysed by chorismate mutase / prephenate dehydratase: pheA (clem_10395).
  Prephenate <=> Phenylpyruvate. Prephenate <=> Phenylpyruvate + H2O + CO2 (R01373, EC 4.2.1.51). Catalysed by chorismate mutase / prephenate dehydratase: pheA.
  Phenylpyruvate <=> L-Phenylalanine. L-Phenylalanine + 2-Oxoglutarate <=> Phenylpyruvate + L-Glutamate (R00694, EC 2.6.1.1, 2.6.1.9). Catalysed by aspartate aminotransferase: aspC, clem_14605; histidinol-phosphate aminotransferase: hisC, hisC2.
  N5-Citryl-D-ornithine + Citrate <=> Staphyloferrin A. N5-Citryl-D-ornithine + Citrate + ATP <=> Staphyloferrin A + AMP + Diphosphate (R12354, EC 6.3.2.57). Catalysed by staphyloferrin A synthase: iucC (clem_01380).
  L-Arogenate <=> L-Phenylalanine. L-Arogenate <=> L-Phenylalanine + H2O + CO2 (R00691, EC 4.2.1.51). Catalysed by chorismate mutase / prephenate dehydratase: pheA.
  O-Acetyl-L-serine + Hydrogen sulfide <=> L-Cysteine. O-Acetyl-L-serine + Hydrogen sulfide <=> L-Cysteine + Acetate (R00897, EC 2.5.1.47). Catalysed by cysteine synthase: cysK (clem_00670).
  Betaine aldehyde <=> Betaine. Betaine aldehyde + NAD+ + H2O <=> Betaine + NADH + 2 H+ (R02565, EC 1.2.1.8). Catalysed by betaine-aldehyde dehydrogenase: gbsA (clem_13885).
  Betaine aldehyde <=> Betaine. Betaine aldehyde + NADP+ + H2O <=> Betaine + NADPH + 2 H+ (R02566, EC 1.2.1.8). Catalysed by betaine-aldehyde dehydrogenase: gbsA.
  D-Glucose 1-phosphate <=> D-Glucose 6-phosphate (R08639, EC 5.4.2.2). Catalysed by phosphomannomutase / phosphoglucomutase: algC_1, algC_2.
  UDP-N-acetyl-alpha-D-glucosamine <=> UDP-N-acetyl-D-mannosamine (R00420, EC 5.1.3.14). Catalysed by UDP-N-acetylglucosamine 2-epimerase (non-hydrolysing): mnaA (clem_05435).
  Hexadecanoic acid <=> Palmitoyl-CoA. ATP + Hexadecanoic acid + CoA <=> AMP + Palmitoyl-CoA + Diphosphate (R01280, EC 6.2.1.3). Catalysed by long-chain-fatty-acid---CoA ligase: clem_04705, fadD (clem_07015).
  Ubiquinone + NADH + H+ => Ubiquinol + NAD+. Ubiquinone + NADH + H+ + 4 H+ <=> Ubiquinol + NAD+ + 4 H+ (R11945, EC 7.1.1.2). Catalysed by NADH-quinone oxidoreductase subunit A: ndhC (clem_01440); NADH-quinone oxidoreductase subunit B: nuoB (clem_01445); NADH-quinone oxidoreductase subunit C: nuoC1 (clem_01450); NADH-quinone oxidoreductase subunit D: nuoD (clem_01455); NADH-quinone oxidoreductase subunit E: nuoE (clem_01460); NADH-quinone oxidoreductase subunit F: nuoF (clem_01465); NADH-quinone oxidoreductase subunit G: nqo3 (clem_01470); NADH-quinone oxidoreductase subunit H: nuoH (clem_01475); NADH-quinone oxidoreductase subunit I: nuoI (clem_01480); NADH-quinone oxidoreductase subunit J: nuoJ (clem_01485); NADH-quinone oxidoreductase subunit K: nuoK (clem_01490); NADH-quinone oxidoreductase subunit L: nuoL (clem_01495); NADH-quinone oxidoreductase subunit M: nuoM (clem_01500); NADH-quinone oxidoreductase subunit N: nuoN (clem_01505).
  D-Ribose 5-phosphate <=> 5-Phospho-alpha-D-ribose 1-diphosphate. ATP + D-Ribose 5-phosphate <=> AMP + 5-Phospho-alpha-D-ribose 1-diphosphate (R01049, EC 2.7.6.1). Catalysed by ribose-phosphate pyrophosphokinase: prs_1 (clem_01765), prs_2 (clem_05325), prs_3 (clem_08490).
  2-Oxoadipate <=> Glutaryl-CoA. 2-Oxoadipate + CoA + NAD+ <=> Glutaryl-CoA + CO2 + NADH + H+ (R01933, EC 1.2.1.-). Catalysed by dihydrolipoyl dehydrogenase: lpdA; 2-oxoglutarate dehydrogenase E2 component (dihydrolipoamide succinyltransferase): sucB.
  Malonyl-[acyl-carrier protein] + Hexadecanoyl-[acp] <=> 3-Oxostearoyl-[acp]. Hexadecanoyl-[acp] + Malonyl-[acyl-carrier protein] <=> 3-Oxostearoyl-[acp] + Acyl-carrier protein + CO2 (R07762, EC 2.3.1.179, 2.3.1.41). Catalysed by 3-oxoacyl-[acyl-carrier-protein] synthase I: fabF_2; 3-oxoacyl-[acyl-carrier-protein] synthase II: fabF_1, fabF_3, fabF_4.
  3-Oxostearoyl-[acp] <=> (3R)-3-Hydroxyoctadecanoyl-[acyl-carrier protein]. 3-Oxostearoyl-[acp] + NADPH + H+ <=> (3R)-3-Hydroxyoctadecanoyl-[acyl-carrier protein] + NADP+ (R07763, EC 1.1.1.100). Catalysed by 3-oxoacyl-[acyl-carrier protein] reductase: fabG_2.
  (3R)-3-Hydroxyoctadecanoyl-[acyl-carrier protein] <=> (2E)-Octadecenoyl-[acp]. (3R)-3-Hydroxyoctadecanoyl-[acyl-carrier protein] <=> (2E)-Octadecenoyl-[acp] + H2O (R07764, EC 2.3.1.-, 4.2.1.-). Catalysed by 3-hydroxyacyl-[acyl-carrier-protein] dehydratase: fabZ_1.
  (2E)-Octadecenoyl-[acp] <=> Octadecanoyl-[acyl-carrier protein]. (2E)-Octadecenoyl-[acp] + NADH + H+ <=> Octadecanoyl-[acyl-carrier protein] + NAD+ (R07765, EC 1.3.1.9). Catalysed by enoyl-[acyl-carrier protein] reductase I: fabI.
  Retinol <=> Retinal. Retinol + NAD+ <=> Retinal + NADH + H+ (R02124, EC 1.1.1.1). Catalysed by alcohol dehydrogenase, propanol-preferring: adhT (clem_06095).
